Path2Models BMID000000140752: Fructose and mannose metabolism
Organism: Streptococcus infantarius (strain CJ18)
13 reactions and 10 genes.
The model assigns no subsystems; reactions are grouped by the KEGG pathway of their KEGG reaction, so a group may be only a fragment of its pathway. Arrows are two-way because the pipeline did not curate directions.

reaction | equation | compartment | EC | gene rule | PMID
D-fructose-1,6-bisphosphate D-glyceraldehyde-3-phosphate-lyase (glycerone-phosphate-forming) | D-fructofuranose 1,6-bisphosphate(4-) <=> D-glyceraldehyde 3-phosphate + glycerone phosphate | intracellular | 4.1.2.13 | Sinf_0283 | -
D-glyceraldehyde-3-phosphate aldose-ketose-isomerase | glycerone phosphate <=> D-glyceraldehyde 3-phosphate | intracellular | 5.3.1.1 | Sinf_1331 | -
D-Fructose 1-phosphate D-glyceraldehyde-3-phosphate-lyase | D-glyceraldehyde + glycerone phosphate <=> D-fructofuranose 1-phosphate(2-) | intracellular | 4.1.2.13 | Sinf_0283 | -
Protein-N(pai)-phosphohistidine:sugar N(pai)-phosphotransferase | 2 H(+) + Protein histidine + D-fructofuranose 1-phosphate(2-) <=> beta-D-fructofuranose + Protein N(pi)-phospho-L-histidine | intracellular | 2.7.1.69 | Sinf_1135 | -
Protein-N(pai)-phosphohistidine:sugar N(pai)-phosphotransferase | 2 H(+) + D-mannopyranose 6-phosphate(2-) + Protein histidine <=> D-mannopyranose + Protein N(pi)-phospho-L-histidine | intracellular | 2.7.1.69 | Sinf_0328 or Sinf_0329 or Sinf_0330 | -
ATP:D-mannose 6-phosphotransferase | H(+) + D-mannopyranose 6-phosphate(2-) + ADP <=> D-mannopyranose + ATP | intracellular | 2.7.1.1, 2.7.1.7 | Sinf_0328 or Sinf_0329 or Sinf_0330 | -
ATP:D-fructose 6-phosphotransferase | H(+) + ADP + beta-D-fructofuranose 6-phosphate(2-) <=> beta-D-fructofuranose + ATP | intracellular | 2.7.1.1, 2.7.1.4 | Sinf_1617 | -
ATP:D-fructose 1-phosphotransferase | H(+) + ADP + D-fructofuranose 1-phosphate(2-) <=> beta-D-fructofuranose + ATP | intracellular | 2.7.1.3 | Sinf_1135 | -
ATP:D-fructose-1-phosphate 6-phosphotransferase | H(+) + D-fructofuranose 1,6-bisphosphate(4-) + ADP <=> ATP + D-fructofuranose 1-phosphate(2-) | intracellular | 2.7.1.56 | Sinf_1136 | -
ATP:D-fructose-6-phosphate 1-phosphotransferase | H(+) + D-fructofuranose 1,6-bisphosphate(4-) + ADP <=> ATP + beta-D-fructofuranose 6-phosphate(2-) | intracellular | 2.7.1.11 | Sinf_0754 | -
D-mannose-6-phosphate aldose-ketose-isomerase | beta-D-fructofuranose 6-phosphate(2-) <=> D-mannopyranose 6-phosphate(2-) | intracellular | 5.3.1.8 | Sinf_0171 | -
D-Fructose-1,6-bisphosphate 1-phosphohydrolase | H2O + D-fructofuranose 1,6-bisphosphate(4-) <=> beta-D-fructofuranose 6-phosphate(2-) + phosphate | intracellular | 3.1.3.11 | Sinf_0754 | -
diphosphate:D-fructose-6-phosphate 1-phosphotransferase | H(+) + D-fructofuranose 1,6-bisphosphate(4-) + phosphate <=> diphosphate(3-) + beta-D-fructofuranose 6-phosphate(2-) | intracellular | 2.7.1.90 | Sinf_0754 | -

Genes: Sinf_0283, Sinf_1331, Sinf_0754, Sinf_1135, Sinf_0328, Sinf_0329, Sinf_0330, Sinf_1617, Sinf_0171, Sinf_1136